1309.331 (emmamglass/Bacterial_Pathogens_GENRE_Database): Aminobenzoate degradation
Organism: Streptococcus mutans
7 reactions and 9 genes.
The model file names no subsystems; reactions are grouped by the subsystem or pathway that their identifiers have in BiGG, VMH, KEGG or MetaCyc, so a group may be only a fragment of its pathway.
Gene identifiers with a prefix, such as fbt:D770_25305, appear to be sequence matches in KEGG and can belong to other species.

- Benzamide + H2O -> Benzoate + NH3 in the cytosol. Acylamide aminohydrolase (EC 3.5.1.4), encoded by fbt:D770_25305 or vei:Veis_0353 or smu:SMU_1218 or lagg:B0E33_10030.
- Benzoyl phosphate + H2O -> Phosphate + H+ + Benzoate in the cytosol. Benzoyl phosphate phosphohydrolase (EC 3.6.1.7), encoded by smu:SMU_1725.
- Vanillin + H2O + NAD <-> Vanillate + NADH + 2 H+ in the cytosol. vanillin:NAD oxidoreductase (EC 1.2.1.67), encoded by pstg:E8M01_18255.
- 4-Nitrophenyl phosphate + H2O <-> PNP + Phosphate in the cytosol. 4-Nitrophenylphosphatase (EC 3.1.3.1, 3.1.3.2, 3.1.3.41), encoded by smu:SMU_1415c.
- (S)-4-Hydroxymandelate + A <-> 4-Hydroxybenzoylformate + AH2 in the cytosol. rxn06609 (EC 1.1.99.31), encoded by bhm:D558_0941.
- (S)-Mandelate + FMN <-> Benzoylformate + FMNH2 in the cytosol. (S)-2-Hydroxy-2-Phenylacetate:Acceptor 2-Oxidoreductase (EC 1.1.99.31), encoded by bhm:D558_0941.
- o-Nitrobenzoate + 2 NADPH + 2 H+ <-> o-Hydroxylaminobenzoate + H2O + 2 NADP in the cytosol. rxn07541 (EC 1.7.1.-), encoded by ag:BAF56676.